MEint11576_SEED_model (celawson87/reverseEcology): Terpenoid backbone biosynthesis
Organism: an organism or community that the file does not name
7 reactions and 5 genes.
The model file names no subsystems; reactions are grouped by the subsystem or pathway that their identifiers have in BiGG, VMH, KEGG or MetaCyc, so a group may be only a fragment of its pathway.

1. isopentenyl-diphosphate:NAD(P)+ oxidoreductase (rxn04113_c0), EC 1.17.1.2
   H+ + 1-Hydroxy-2-methyl-2-butenyl 4-diphosphate + NADPH -> Isopentenyldiphosphate + NADP + H2O  (cytosol_0)
   Genes: kb|g.261658.CDS.614

2. dimethyallyl diphosphate:NADP+ oxidoreductase (rxn04996_c0), EC 1.17.1.2
   H+ + 1-Hydroxy-2-methyl-2-butenyl 4-diphosphate + NADPH -> NADP + H2O + DMAPP  (cytosol_0)
   Genes: kb|g.261658.CDS.614

3. 1-hydroxy-2-methyl-2-(E)-butenyl 4-diphosphate reductase (ipdp) (rxn08756_c0), EC 1.17.1.2
   H+ + NADH + 1-Hydroxy-2-methyl-2-butenyl 4-diphosphate -> Isopentenyldiphosphate + H2O + NAD  (cytosol_0)
   Genes: kb|g.261658.CDS.614

4. 1-hydroxy-2-methyl-2-(E)-butenyl 4-diphosphate reductase (dmpp) (rxn08352_c0), EC 1.17.1.2
   H+ + NADH + 1-Hydroxy-2-methyl-2-butenyl 4-diphosphate -> H2O + NAD + DMAPP  (cytosol_0)
   Genes: kb|g.261658.CDS.614

5. CTP: 2-C-Methyl-D-erythritol 4-phosphate cytidylyltransferase (rxn03907_c0), EC 2.7.7.60
   2-C-methyl-D-erythritol4-phosphate + CTP <-> 4--cytidine5-diphospho-2-C-methyl-D-erythritol + PPi  (cytosol_0)
   Genes: kb|g.261658.CDS.402

6. ATP: 4-(Cytidine 5'-diphospho)-2-C-methyl-D-erythritol (rxn03908_c0), EC 2.7.1.148
   4--cytidine5-diphospho-2-C-methyl-D-erythritol + ATP <-> 2-phospho-4--cytidine5-diphospho-2-C-methyl-D-erythritol + ADP  (cytosol_0)
   Genes: kb|g.261658.CDS.562

7. 2-Phospho-4-(cytidine 5'-diphospho)-2-C-methyl-D-erythritol (rxn03910_c0), EC 4.6.1.12
   2-phospho-4--cytidine5-diphospho-2-C-methyl-D-erythritol <-> 2-C-methyl-D-erythritol2-4-cyclodiphosphate + CMP  (cytosol_0)
   Genes: kb|g.261658.CDS.401 or kb|g.261658.CDS.948

Genes: kb|g.261658.CDS.401, kb|g.261658.CDS.948, kb|g.261658.CDS.562, kb|g.261658.CDS.614, kb|g.261658.CDS.402